Cardiolipin Biosynthesis CL(20:4(5Z,8Z,11Z,14Z)/18:0/22:5(7Z,10Z,13Z,16Z,19Z)/20:5(5Z,8Z,11Z,14Z,17Z)) (SMP0238694)

Organism: Homo sapiens
Category: Metabolite Pathway / Metabolic

Description
Cardiolipin (CL) is an important component of the inner mitochondrial membrane where it constitutes about 20% of the total lipid composition. It is essential for the optimal function of numerous enzymes that are involved in mitochondrial energy metabolism (Wikipedia). Cardiolipin biosynthesis occurs mainly in the mitochondria, but there also exists an alternative synthesis route for CDP-diacylglycerol that takes place in the endoplasmic reticulum. This second route may supplement this pathway. All membrane-localized enzymes are coloured dark green in the image. First, dihydroxyacetone phosphate (or glycerone phosphate) from glycolysis is used by the cytosolic enzyme glycerol-3-phosphate dehydrogenase [NAD(+)] to synthesize sn-glycerol 3-phosphate. Second, the mitochondrial outer membrane enzyme glycerol-3-phosphate acyltransferase esterifies an acyl-group to the sn-1 position of sn-glycerol 3-phosphate to form 1-acyl-sn-glycerol 3-phosphate (lysophosphatidic acid or LPA). Third, the enzyme 1-acyl-sn-glycerol-3-phosphate acyltransferase converts LPA into phosphatidic acid (PA or 1,2-diacyl-sn-glycerol 3-phosphate) by esterifying an acyl-group to the sn-2 position of the glycerol backbone. PA is then transferred to the inner mitochondrial membrane to continue cardiolipin synthesis. Fourth, magnesium-dependent phosphatidate cytidylyltransferase catalyzes the conversion of PA into CDP-diacylglycerol. Fifth, CDP-diacylglycerol--glycerol-3-phosphate 3-phosphatidyltransferase synthesizes phosphatidylglycerophosphate (PGP). Sixth, phosphatidylglycerophosphatase and protein-tyrosine phosphatase dephosphorylates PGP to form phosphatidylglycerol (PG). Last, cardiolipin synthase catalyzes the synthesis of cardiolipin by transferring a phosphatidyl group from a second CDP-diacylglycerol to PG. It requires a divalent metal cation cofactor.

Reactions among these elements
1. Dihydroxyacetone phosphate + NADH => Glycerol 3-phosphate + NAD; enzyme: Glycerol-3-phosphate dehydrogenase [NAD(+)], cytoplasmic (GPD1)
2. Arachidonyl-CoA + Glycerol 3-phosphate => Coenzyme A + LysoPA(20:4(5Z,8Z,11Z,14Z)/0:0); enzyme: Glycerol-3-phosphate acyltransferase (GPAM)
3. LysoPA(20:4(5Z,8Z,11Z,14Z)/0:0) + Stearoyl-CoA => PA(20:4(5Z,8Z,11Z,14Z)/18:0) + Coenzyme A; enzyme: 1-Acyl-sn-glycerol-3-phosphate acyltransferase epsilon (AGPAT5)
4. Cytidine triphosphate + PA(20:4(5Z,8Z,11Z,14Z)/18:0) => Pyrophosphate + CDP-DG(20:4(5Z,8Z,11Z,14Z)/18:0); enzyme: Phosphatidate cytidylyltransferase 2 (CDS2)
5. CDP-DG(20:4(5Z,8Z,11Z,14Z)/18:0) + Glycerol 3-phosphate => PGP(20:4(5Z,8Z,11Z,14Z)/18:0) + Cytidine monophosphate; enzyme: CDP-diacylglycerol--glycerol-3-phosphate 3-phosphatidyltransferase, mitochondrial (PGS1)

Proteins
Glycerol-3-phosphate dehydrogenase [NAD(+)], cytoplasmic (GPD1, P21695); 1-Acyl-sn-glycerol-3-phosphate acyltransferase epsilon (AGPAT5, Q9NUQ2); Phosphatidate cytidylyltransferase 2 (CDS2, O95674); CDP-diacylglycerol--glycerol-3-phosphate 3-phosphatidyltransferase, mitochondrial (PGS1, Q32NB8); Phosphatidylglycerophosphatase and protein-tyrosine phosphatase 1 (PTPMT1, Q8WUK0); Cardiolipin synthase (CRLS1, Q9UJA2); Glycerol-3-phosphate acyltransferase

Genes in the diagram
GPAM

Metabolites
Arachidonyl-CoA; CDP-DG(20:4(5Z,8Z,11Z,14Z)/18:0); Coenzyme A; Cytidine monophosphate; Cytidine triphosphate; Dihydroxyacetone phosphate; Glycerol 3-phosphate; Hydrogen Ion; LysoPA(20:4(5Z,8Z,11Z,14Z)/0:0); NAD; NADH; PA(20:4(5Z,8Z,11Z,14Z)/18:0); PG(16:0/16:0); PGP(20:4(5Z,8Z,11Z,14Z)/18:0); Phosphate; Pyrophosphate; Stearoyl-CoA; Water

References
PMID 16678169, PMID 21173190, PMID 22409430, PMID 16460752, PMID 24549054, PMID 7772607, PMID 14702039, PMID 17974005